Nucleotide salvage pathway in Mycobacterium avium subsp paratuberculosis K 10
Subsystem of AGORA2 Mycobacterium avium subsp paratuberculosis K 10, a genome-scale metabolic model of Mycobacterium avium subsp paratuberculosis K 10, version 2.01. It holds 5 reactions and 7 genes.
Reactions are grouped by the subsystem they have in other AGORA2 strains.

reaction | equation | compartment | EC | gene rule | PMID
UTP:aldose-1-phosphate nucleotidyltransferase | beta-L-Arabinose 1-phosphate + UTP <=> Diphosphate + UDP-L-arabinose | cytoplasm | - | MAP_RS15470 or WP_003875021.1 | -
Adenine Phosphoribosyltransferase | Adenine + 5-Phospho-alpha-D-ribose 1-diphosphate => AMP + Diphosphate | cytoplasm | 2.4.2.7, 2.4.2.8 | WP_003872676.1 or MAP_RS05330 | -
Guanine Phosphoribosyltransferase | Guanine + 5-Phospho-alpha-D-ribose 1-diphosphate => GMP + Diphosphate | cytoplasm | 2.4.2.22, 2.4.2.7, 2.4.2.8 | MAP_RS02245 or WP_003877091.1 | -
Hypoxanthine Phosphoribosyltransferase (Hypoxanthine) | Hypoxanthine + 5-Phospho-alpha-D-ribose 1-diphosphate => IMP + Diphosphate | cytoplasm | 2.4.2.8 | MAP_RS02245 or WP_003877091.1 | -
uracil phosphoribosyltransferase | 5-Phospho-alpha-D-ribose 1-diphosphate + uracil => Diphosphate + UMP | cytoplasm | 2.4.2.9 | MAP_RS05675 and MAP_RS05675 | -